# Biosynthesis of cofactors - Billgrantia diversa (part 2 of 2)
KEGG pathway hamc01240
Organism: Billgrantia diversa (Prokaryotes > Bacteria > other Gammaproteobacteria > Billgrantia)
Derived from the reference map by orthology, which does not show that the pathway is active here.

## Coenzyme A biosynthesis, pantothenate => CoA (module M00120, complete in this genome)
Step 5: Dephospho-CoA => CoA. ATP + Dephospho-CoA <=> ADP + CoA (R00130, EC 2.7.1.24). Catalysed by dephospho-CoA kinase: HNO52_11720.

## Biotin biosynthesis, pimeloyl-ACP/CoA => biotin (module M00123, complete in this genome)
Step 1: Pimeloyl-[acyl-carrier protein] => 8-Amino-7-oxononanoate. Pimeloyl-[acyl-carrier protein] + L-Alanine <=> 8-Amino-7-oxononanoate + Acyl-carrier protein + CO2 (R10124, EC 2.3.1.47). Catalysed by 8-amino-7-oxononanoate synthase: bioF (HNO52_13140).
Step 2: New starting compound: Pimeloyl-CoA => 8-Amino-7-oxononanoate. Pimeloyl-CoA + L-Alanine <=> 8-Amino-7-oxononanoate + CoA + CO2 (R03210, EC 2.3.1.47). Catalysed by 8-amino-7-oxononanoate synthase: bioF.
Step 3: 8-Amino-7-oxononanoate => 7,8-Diaminononanoate. S-Adenosyl-L-methionine + 8-Amino-7-oxononanoate <=> S-Adenosyl-4-methylthio-2-oxobutanoate + 7,8-Diaminononanoate (R03231, EC 2.6.1.62). Catalysed by adenosylmethionine---8-amino-7-oxononanoate aminotransferase: bioA (HNO52_13165).
Step 4: 7,8-Diaminononanoate => Dethiobiotin. ATP + 7,8-Diaminononanoate + CO2 <=> ADP + Orthophosphate + Dethiobiotin (R03182, EC 6.3.3.3). Catalysed by dethiobiotin synthetase: bioD (HNO52_13155).
Step 5: Dethiobiotin => Biotin. Dethiobiotin + Sulfur donor + 2 S-Adenosyl-L-methionine + 2 e- + 2 H+ <=> Biotin + 2 L-Methionine + 2 5'-Deoxyadenosine (R01078, EC 2.8.1.6). Catalysed by biotin synthase: bioB (HNO52_13135).

## Molybdenum cofactor biosynthesis, GTP => molybdenum cofactor (module M00880, complete in this genome)
Step 1: GTP => (8S)-3',8-Cyclo-7,8-dihydroguanosine 5'-triphosphate. GTP + S-Adenosyl-L-methionine + Reduced acceptor <=> (8S)-3',8-Cyclo-7,8-dihydroguanosine 5'-triphosphate + 5'-Deoxyadenosine + L-Methionine + Acceptor (R09394, EC 4.1.99.22). Catalysed by GTP 3',8-cyclase: moaA (HNO52_01065), moaA (HNO52_09265).
Step 2: (8S)-3',8-Cyclo-7,8-dihydroguanosine 5'-triphosphate => Precursor Z. (8S)-3',8-Cyclo-7,8-dihydroguanosine 5'-triphosphate + H2O <=> Precursor Z + Diphosphate (R11372, EC 4.6.1.17). Catalysed by cyclic pyranopterin monophosphate synthase: moaC (HNO52_09255).
Step 3: Precursor Z => Molybdopterin. Precursor Z + 2 Thiocarboxy-[sulfur-carrier protein] <=> Molybdopterin + 2 Sulfur-carrier protein (R09395, EC 2.8.1.12). Catalysed by molybdopterin synthase catalytic subunit: moaE (HNO52_09260).
Step 4: Molybdopterin => Adenylated molybdopterin. ATP + Molybdopterin <=> Diphosphate + Adenylated molybdopterin (R09726, EC 2.7.7.75). Catalysed by molybdopterin adenylyltransferase: moaB (HNO52_01045), moaB (HNO52_10250).
Step 5: Adenylated molybdopterin => Molybdoenzyme molybdenum cofactor. Adenylated molybdopterin + Molybdate <=> Molybdoenzyme molybdenum cofactor + AMP + H2O (R09735, EC 2.10.1.1). Catalysed by molybdopterin molybdotransferase: HNO52_01050, HNO52_10245.

## Adenine ribonucleotide biosynthesis, IMP => ADP,ATP (module M00049, complete in this genome)
Step 1: IMP => N6-(1,2-Dicarboxyethyl)-AMP. GTP + IMP + L-Aspartate <=> GDP + Orthophosphate + N6-(1,2-Dicarboxyethyl)-AMP (R01135, EC 6.3.4.4). Catalysed by adenylosuccinate synthase: HNO52_14645.
Step 2: N6-(1,2-Dicarboxyethyl)-AMP => AMP. N6-(1,2-Dicarboxyethyl)-AMP <=> Fumarate + AMP (R01083, EC 4.3.2.2). Catalysed by adenylosuccinate lyase: purB (HNO52_06920).
Step 3: AMP => ADP. ATP + AMP <=> 2 ADP (R00127, EC 2.7.4.3). Catalysed by adenylate kinase: adk (HNO52_04220).
Step 4: ADP => ATP. ATP + NDP <=> ADP + Nucleoside triphosphate (R00331, EC 2.7.4.6). Catalysed by nucleoside-diphosphate kinase: ndk.

## Lipoic acid biosynthesis, plants and bacteria, octanoyl-ACP => dihydrolipoyl-E2/H (module M00881, complete in this genome)
Step 1: Octanoyl-[acp] => [Lipoyl-carrier protein E2]-N6-octanoyl-L-lysine. Octanoyl-[acp] + Lipoyl-carrier protein E2 <=> [Lipoyl-carrier protein E2]-N6-octanoyl-L-lysine + Acyl-carrier protein (R12427, EC 2.3.1.181). Catalysed by lipoyl(octanoyl) transferase: lipB (HNO52_12965).
Step 2: [Lipoyl-carrier protein E2]-N6-octanoyl-L-lysine => Enzyme N6-(dihydrolipoyl)lysine. [Lipoyl-carrier protein E2]-N6-octanoyl-L-lysine + [Fe-S] cluster scaffold protein carrying a [4Fe-4S]2+ cluster + 2 S-Adenosyl-L-methionine + 2 Reduced [2Fe-2S] ferredoxin + 8 H+ <=> Enzyme N6-(dihydrolipoyl)lysine + [Fe-S] cluster scaffold protein + 2 Hydrogen sulfide + 4 Fe2+ + 2 L-Methionine + 2 5'-Deoxyadenosine + 2 Oxidized [2Fe-2S] ferredoxin (R12423, EC 2.8.1.8). Catalysed by lipoyl synthase: lipA (HNO52_12960).
Step 3: From the substrate of step 1: Octanoyl-[acp] => [Glycine cleavage system H]-N6-octanoyl-L-lysine. Octanoyl-[acp] + Glycine cleavage system H <=> [Glycine cleavage system H]-N6-octanoyl-L-lysine + Acyl-carrier protein (R12428, EC 2.3.1.181). Catalysed by lipoyl(octanoyl) transferase: lipB.
Step 4: [Glycine cleavage system H]-N6-octanoyl-L-lysine => Dihydrolipoylprotein. [Glycine cleavage system H]-N6-octanoyl-L-lysine + [Fe-S] cluster scaffold protein carrying a [4Fe-4S]2+ cluster + 2 S-Adenosyl-L-methionine + 2 Reduced [2Fe-2S] ferredoxin + 8 H+ <=> Dihydrolipoylprotein + [Fe-S] cluster scaffold protein + 2 Hydrogen sulfide + 4 Fe2+ + 2 L-Methionine + 2 5'-Deoxyadenosine + 2 Oxidized [2Fe-2S] ferredoxin (R12424, EC 2.8.1.8). Catalysed by lipoyl synthase: lipA.

## Glutathione biosynthesis, glutamate => glutathione (module M00118, complete in this genome)
Step 1: L-Glutamate => gamma-L-Glutamyl-L-cysteine. ATP + L-Glutamate + L-Cysteine <=> ADP + Orthophosphate + gamma-L-Glutamyl-L-cysteine (R00894, EC 6.3.2.2). Catalysed by glutamate---cysteine ligase: HNO52_15105.
Step 2: gamma-L-Glutamyl-L-cysteine => Glutathione. ATP + gamma-L-Glutamyl-L-cysteine + Glycine <=> ADP + Orthophosphate + Glutathione (R00497, EC 6.3.2.3). Catalysed by glutathione synthase: gshB (HNO52_00240).

## Pimeloyl-ACP biosynthesis, BioC-BioH pathway, malonyl-ACP => pimeloyl-ACP (module M00572, partly present)
Step 1: Malonyl-[acyl-carrier protein] => Malonyl-[acp] methyl ester. S-Adenosyl-L-methionine + Malonyl-[acyl-carrier protein] <=> S-Adenosyl-L-homocysteine + Malonyl-[acp] methyl ester (R09543, EC 2.1.1.197). Catalysed by malonyl-CoA O-methyltransferase: HNO52_13150.
Step 2: Malonyl-[acp] methyl ester => 3-Ketoglutaryl-[acp] methyl ester. Malonyl-[acp] methyl ester + Malonyl-[acyl-carrier protein] <=> 3-Ketoglutaryl-[acp] methyl ester + CO2 + Acyl-carrier protein (R10115, EC 2.3.1.179, 2.3.1.41). Catalysed by 3-oxoacyl-[acyl-carrier-protein] synthase I: fabB (HNO52_18030); 3-oxoacyl-[acyl-carrier-protein] synthase II: fabF (HNO52_07825), fabF (HNO52_08595).
Step 3: 3-Ketoglutaryl-[acp] methyl ester => 3-Hydroxyglutaryl-[acp] methyl ester. 3-Ketoglutaryl-[acp] methyl ester + NADPH + H+ <=> 3-Hydroxyglutaryl-[acp] methyl ester + NADP+ (R10116, EC 1.1.1.100). Catalysed by 3-oxoacyl-[acyl-carrier protein] reductase: HNO52_03725, fabG (HNO52_07815), HNO52_08945, HNO52_11050.
Step 4: 3-Hydroxyglutaryl-[acp] methyl ester => Enoylglutaryl-[acp] methyl ester. 3-Hydroxyglutaryl-[acp] methyl ester <=> Enoylglutaryl-[acp] methyl ester + H2O (R10117, EC 4.2.1.59). Catalysed by 3-hydroxyacyl-[acyl-carrier-protein] dehydratase: fabZ (HNO52_02630).
Step 5: Enoylglutaryl-[acp] methyl ester => Glutaryl-[acp] methyl ester. Reaction R10118. No gene is listed for this step.
Step 6: Glutaryl-[acp] methyl ester => 3-Ketopimeloyl-[acp] methyl ester. Glutaryl-[acp] methyl ester + Malonyl-[acyl-carrier protein] <=> 3-Ketopimeloyl-[acp] methyl ester + CO2 + Acyl-carrier protein (R10119, EC 2.3.1.179, 2.3.1.41). Catalysed by 3-oxoacyl-[acyl-carrier-protein] synthase I: fabB; 3-oxoacyl-[acyl-carrier-protein] synthase II: fabF.
Step 7: 3-Ketopimeloyl-[acp] methyl ester => 3-Hydroxypimeloyl-[acp] methyl ester. 3-Ketopimeloyl-[acp] methyl ester + NADPH + H+ <=> 3-Hydroxypimeloyl-[acp] methyl ester + NADP+ (R10120, EC 1.1.1.100). Catalysed by 3-oxoacyl-[acyl-carrier protein] reductase: HNO52_03725, fabG, HNO52_08945, HNO52_11050.
Step 8: 3-Hydroxypimeloyl-[acp] methyl ester => Enoylpimeloyl-[acp] methyl ester. 3-Hydroxypimeloyl-[acp] methyl ester <=> Enoylpimeloyl-[acp] methyl ester + H2O (R10121, EC 4.2.1.59). Catalysed by 3-hydroxyacyl-[acyl-carrier-protein] dehydratase: fabZ.
Step 9: Enoylpimeloyl-[acp] methyl ester => Pimeloyl-[acyl-carrier protein] methyl ester. Reaction R10122. No gene is listed for this step.
Step 10: Pimeloyl-[acyl-carrier protein] methyl ester => Pimeloyl-[acyl-carrier protein]. Pimeloyl-[acyl-carrier protein] methyl ester + H2O <=> Pimeloyl-[acyl-carrier protein] + Methanol (R09725, EC 3.1.1.85). Catalysed by pimeloyl-[acyl-carrier protein] methyl ester esterase: HNO52_13145.

## NAD biosynthesis, tryptophan => quinolinate => NAD (module M00912, partly present)
Step 1: L-Tryptophan => L-Formylkynurenine. L-Tryptophan + Oxygen <=> L-Formylkynurenine (R00678, EC 1.13.11.11). Catalysed by tryptophan 2,3-dioxygenase: kynA (HNO52_16660).
Step 2: L-Formylkynurenine => L-Kynurenine. L-Formylkynurenine + H2O <=> Formate + L-Kynurenine (R01959, EC 3.5.1.9). Catalysed by arylformamidase: kynB (HNO52_16655).
Step 3: L-Kynurenine => 3-Hydroxy-L-kynurenine. Reaction R01960. No gene is listed for this step.
Step 4: 3-Hydroxy-L-kynurenine => 3-Hydroxyanthranilate. 3-Hydroxy-L-kynurenine + H2O <=> 3-Hydroxyanthranilate + L-Alanine (R02668, EC 3.7.1.3). Catalysed by kynureninase: kynU (HNO52_16650).
Step 5: 3-Hydroxyanthranilate => 2-Amino-3-carboxymuconate semialdehyde. Reaction R02665. No gene is listed for this step.
Step 6: 2-Amino-3-carboxymuconate semialdehyde => Quinolinate. Quinolinate + H2O <=> 2-Amino-3-carboxymuconate semialdehyde (R04293). Non-enzymatic.
Step 7: Quinolinate => Nicotinate D-ribonucleotide. Reaction R03348 (HNO52_04200, HNO52_05250), as in step 3 of module M00115.
Step 8: Nicotinate D-ribonucleotide => Deamino-NAD+. Reaction R03005 (nadD), as in step 4 of module M00115.
Step 9: Deamino-NAD+ => NAD+. Reaction R00189 (nadE), as in step 5 of module M00115. Alternatively: Reaction R00257 (HNO52_18555), as in step 5 of module M00115.

## Thiamine biosynthesis, prokaryotes, AIR (+ DXP/glycine) => TMP/TPP (module M00895, partly present)
Step 1: Sulfur-carrier protein => Adenylyl-[sulfur-carrier protein]. Reaction R07459. No gene is listed for this step.
Step 2: Adenylyl-[sulfur-carrier protein] => Thiocarboxy-[sulfur-carrier protein]. [Enzyme]-S-sulfanylcysteine + Adenylyl-[sulfur-carrier protein] + Reduced acceptor <=> AMP + Thiocarboxy-[sulfur-carrier protein] + [Enzyme]-cysteine + Acceptor (R07461, EC 2.8.1.4). Catalysed by tRNA uracil 4-sulfurtransferase: thiI (HNO52_11900).
Step 3: New starting compound: Glycine => Iminoglycine. Glycine + Oxygen <=> Iminoglycine + Hydrogen peroxide (R07463, EC 1.4.3.19). Catalysed by glycine oxidase: thiO (HNO52_06220).
Step 4: 1-Deoxy-D-xylulose 5-phosphate + Iminoglycine + Thiocarboxy-[sulfur-carrier protein] => 2-[(2R,5Z)-2-Carboxy-4-methylthiazol-5(2H)-ylidene]ethyl phosphate. 1-Deoxy-D-xylulose 5-phosphate + Iminoglycine + Thiocarboxy-[sulfur-carrier protein] <=> 2-[(2R,5Z)-2-Carboxy-4-methylthiazol-5(2H)-ylidene]ethyl phosphate + Sulfur-carrier protein + 2 H2O (R10247, EC 2.8.1.10). Catalysed by thiazole synthase: HNO52_19980.
Step 5: 2-[(2R,5Z)-2-Carboxy-4-methylthiazol-5(2H)-ylidene]ethyl phosphate => 2-(2-Carboxy-4-methylthiazol-5-yl)ethyl phosphate. Reaction R09977. No gene is listed for this step.
Step 6: New starting compound: Aminoimidazole ribotide => 4-Amino-2-methyl-5-(phosphooxymethyl)pyrimidine. Aminoimidazole ribotide + S-Adenosyl-L-methionine <=> 4-Amino-2-methyl-5-(phosphooxymethyl)pyrimidine + 5'-Deoxyadenosine + L-Methionine + Formate + CO (R03472, EC 4.1.99.17). Catalysed by phosphomethylpyrimidine synthase: thiC (HNO52_06250).
Step 7: 4-Amino-2-methyl-5-(phosphooxymethyl)pyrimidine => 4-Amino-5-hydroxymethyl-2-methylpyrimidine diphosphate. ATP + 4-Amino-2-methyl-5-(phosphooxymethyl)pyrimidine <=> ADP + 4-Amino-5-hydroxymethyl-2-methylpyrimidine diphosphate (R04509, EC 2.7.4.7). Catalysed by hydroxymethylpyrimidine/phosphomethylpyrimidine kinase: thiD (HNO52_19900).
Step 8: 4-Amino-5-hydroxymethyl-2-methylpyrimidine diphosphate + 2-(2-Carboxy-4-methylthiazol-5-yl)ethyl phosphate => Thiamin monophosphate. 4-Amino-5-hydroxymethyl-2-methylpyrimidine diphosphate + 2-(2-Carboxy-4-methylthiazol-5-yl)ethyl phosphate <=> Thiamin monophosphate + Diphosphate + CO2 (R10712, EC 2.5.1.3). Catalysed by thiamine-phosphate pyrophosphorylase: thiE (HNO52_01220).
Step 9: Thiamin monophosphate => Thiamin diphosphate. ATP + Thiamin monophosphate <=> ADP + Thiamin diphosphate (R00617, EC 2.7.4.16). Catalysed by thiamine-monophosphate kinase: thiL (HNO52_15200).

## De novo pyrimidine biosynthesis, glutamine (+ PRPP) => UMP (module M00051, partly present)
Step 1: L-Glutamine => Carbamoyl phosphate. 2 ATP + L-Glutamine + HCO3- + H2O <=> 2 ADP + Orthophosphate + L-Glutamate + Carbamoyl phosphate (R00575, EC 6.3.5.5). Catalysed by carbamoyl-phosphate synthase large subunit: HNO52_12750, carB (HNO52_19665); carbamoyl-phosphate synthase small subunit: carA (HNO52_19670).
Step 2: Carbamoyl phosphate => N-Carbamoyl-L-aspartate. Carbamoyl phosphate + L-Aspartate <=> Orthophosphate + N-Carbamoyl-L-aspartate (R01397, EC 2.1.3.2). Catalysed by aspartate carbamoyltransferase catalytic subunit: pyrB (HNO52_00265).
Step 3: N-Carbamoyl-L-aspartate => (S)-Dihydroorotate. (S)-Dihydroorotate + H2O <=> N-Carbamoyl-L-aspartate (R01993, EC 3.5.2.3). Catalysed by dihydroorotase: pyrC (HNO52_09790).
Step 4: (S)-Dihydroorotate => Orotate. (S)-Dihydroorotate + Quinone <=> Orotate + Hydroquinone (R01868, EC 1.3.5.2). Catalysed by dihydroorotate dehydrogenase: HNO52_07025.
Step 5: Orotate + 5-Phospho-alpha-D-ribose 1-diphosphate => Orotidine 5'-phosphate. Orotidine 5'-phosphate + Diphosphate <=> Orotate + 5-Phospho-alpha-D-ribose 1-diphosphate (R01870, EC 2.4.2.10). Catalysed by orotate phosphoribosyltransferase: pyrE (HNO52_20370).
Step 6: Orotidine 5'-phosphate => UMP. Orotidine 5'-phosphate <=> UMP + CO2 (R00965, EC 4.1.1.23). Catalysed by orotidine-5'-phosphate decarboxylase: pyrF (HNO52_12540).

## C1-unit interconversion, prokaryotes (module M00140, partly present)
Step 1: Tetrahydrofolate => 5,10-Methylenetetrahydrofolate. 5,10-Methylenetetrahydrofolate + Glycine + H2O <=> Tetrahydrofolate + L-Serine (R00945, EC 2.1.2.1). Catalysed by glycine hydroxymethyltransferase: HNO52_01120, HNO52_15325.
Step 2: 5,10-Methylenetetrahydrofolate <=> 5,10-Methenyltetrahydrofolate. 5,10-Methylenetetrahydrofolate + NADP+ <=> 5,10-Methenyltetrahydrofolate + NADPH (R01220, EC 1.5.1.5). Catalysed by methylenetetrahydrofolate dehydrogenase (NADP+) / methenyltetrahydrofolate cyclohydrolase: folD (HNO52_09805), folD (HNO52_16905).
Step 3: 5,10-Methenyltetrahydrofolate <=> 10-Formyltetrahydrofolate. 5,10-Methenyltetrahydrofolate + H2O <=> 10-Formyltetrahydrofolate + H+ (R01655, EC 3.5.4.9). Catalysed by methylenetetrahydrofolate dehydrogenase (NADP+) / methenyltetrahydrofolate cyclohydrolase: folD.
Step 4: 10-Formyltetrahydrofolate => Tetrahydrofolate. Reaction R00943. No gene is listed for this step.

## Further reactions
* Sirohydrochlorin => Cobalt-sirohydrochlorin. Sirohydrochlorin + Cobalt ion <=> Cobalt-sirohydrochlorin + 2 H+ (R05807, EC 4.99.1.3). Catalysed by sirohydrochlorin cobaltochelatase: HNO52_17980.
* Cobyrinate => Cob(II)yrinate a,c diamide. Cobyrinate + 2 L-Glutamine + 2 ATP + 2 H2O <=> Cob(II)yrinate a,c diamide + 2 L-Glutamate + 2 ADP + 2 Orthophosphate (R05815, EC 6.3.5.11). Catalysed by cobyrinic acid a,c-diamide synthase: HNO52_13805.
* Hydrogenobyrinate => Hydrogenobyrinate a,c diamide. Hydrogenobyrinate + 2 L-Glutamine + 2 ATP + 2 H2O <=> Hydrogenobyrinate a,c diamide + 2 Orthophosphate + 2 L-Glutamate + 2 ADP (R05224, EC 6.3.5.9). Catalysed by cobyrinic acid a,c-diamide synthase: HNO52_13805.
* 1,4-Dihydroxy-2-naphthoate + all-trans-Polyprenyl diphosphate => Demethylmenaquinol. all-trans-Polyprenyl diphosphate + 1,4-Dihydroxy-2-naphthoate <=> Demethylmenaquinol + Diphosphate + CO2 (R10757, EC 2.5.1.74). Catalysed by 1,4-dihydroxy-2-naphthoate polyprenyltransferase: HNO52_05715.
* Demethylmenaquinol => Menaquinol. Demethylmenaquinol + S-Adenosyl-L-methionine <=> Menaquinol + S-Adenosyl-L-homocysteine (R09736, EC 2.1.1.163). Catalysed by demethylmenaquinone methyltransferase / 2-methoxy-6-polyprenyl-1,4-benzoquinol methylase: ubiE.
* Coproporphyrin III => Fe-coproporphyrin III. Fe-coproporphyrin III + 2 H+ <=> Coproporphyrin III + Fe2+ (R11329, EC 4.99.1.9). Catalysed by protoporphyrin/coproporphyrin ferrochelatase: HNO52_04575.
* D-Glucose 1-phosphate => UDP-glucose. UTP + D-Glucose 1-phosphate <=> Diphosphate + UDP-glucose (R00289, EC 2.7.7.9). Catalysed by UTP--glucose-1-phosphate uridylyltransferase: galU (HNO52_10475).
* UDP-glucose => UDP-glucuronate. UDP-glucose + H2O + 2 NAD+ <=> UDP-glucuronate + 2 NADH + 2 H+ (R00286, EC 1.1.1.22). Catalysed by UDPglucose 6-dehydrogenase: HNO52_10470, HNO52_11600, HNO52_14605.
* L-Gulonate => L-Gulono-1,4-lactone. L-Gulono-1,4-lactone + H2O <=> L-Gulonate (R02933, EC 3.1.1.17). Catalysed by gluconolactonase: HNO52_01295.
* 3-Aminopropanal => beta-Alanine. 3-Aminopropanal + NAD+ + H2O <=> beta-Alanine + NADH + H+ (R00904, EC 1.2.1.3). Catalysed by aldehyde dehydrogenase (NAD+): HNO52_11115.
* 8-Amino-7-(carboxyamino)nonanoate => Dethiobiotin. 8-Amino-7-(carboxyamino)nonanoate + ATP <=> Dethiobiotin + ADP + Orthophosphate (R12934, EC 6.3.3.3). Catalysed by dethiobiotin synthetase: bioD.
* Siroheme => 12,18-Didecarboxysiroheme. Siroheme <=> 12,18-Didecarboxysiroheme + 2 CO2 (R12000, EC 4.1.1.111). Catalysed by siroheme decarboxylase: HNO52_00885, HNO52_00890, HNO52_00895, HNO52_00900.
* Chorismate => 4-Amino-4-deoxychorismate. Chorismate + L-Glutamine <=> 4-Amino-4-deoxychorismate + L-Glutamate (R01716, EC 2.6.1.85). Catalysed by para-aminobenzoate synthetase component I: pabB (HNO52_14300).
* 4-Amino-4-deoxychorismate => 4-Aminobenzoate. 4-Amino-4-deoxychorismate <=> 4-Aminobenzoate + Pyruvate (R05553, EC 4.1.3.38). Catalysed by 4-amino-4-deoxychorismate lyase: pabC (HNO52_07830).
* Phylloquinone => Phylloquinol. Phylloquinone + NADH + H+ <=> Phylloquinol + NAD+ (R03816, EC 1.6.5.2). Catalysed by NAD(P)H dehydrogenase (quinone): wrbA (HNO52_10285), wrbA (HNO52_16340).
* Heme => Heme O. Heme + H2O + trans,trans-Farnesyl diphosphate <=> Heme O + Diphosphate (R07411, EC 2.5.1.141). Catalysed by heme o synthase: HNO52_10935.
* Heme O => Heme A. Heme O + H2O + 2 Acceptor <=> Heme A + 2 Reduced acceptor (R07412, EC 1.17.99.9). Catalysed by heme a synthase: HNO52_10940.
* GTP => 7,8-Dihydroneopterin 3'-triphosphate. GTP + H2O <=> 7,8-Dihydroneopterin 3'-triphosphate + Formate (R00424, EC 3.5.4.16). Catalysed by GTP cyclohydrolase IA: folE.
* 4-Methyl-5-(2-phosphooxyethyl)thiazole + 4-Amino-5-hydroxymethyl-2-methylpyrimidine diphosphate => Thiamin monophosphate. 4-Amino-5-hydroxymethyl-2-methylpyrimidine diphosphate + 4-Methyl-5-(2-phosphooxyethyl)thiazole <=> Diphosphate + Thiamin monophosphate (R03223, EC 2.5.1.3). Catalysed by thiamine-phosphate pyrophosphorylase: thiE.
* Menaquinone => Menaquinol. Menaquinone + H+ + NADH <=> Menaquinol + NAD+ (R02964, EC 1.6.5.2). Catalysed by NAD(P)H dehydrogenase (quinone): wrbA.
* NAD+ => NADP+. ATP + NAD+ <=> ADP + NADP+ (R00104, EC 2.7.1.23). Catalysed by NAD+ kinase: HNO52_13905.
* Dihydrofolate <=> Folate. Dihydrofolate + NAD+ <=> Folate + NADH + H+ (R02235, EC 1.5.1.3). Catalysed by dihydrofolate reductase: HNO52_14965.
* Folate => Tetrahydrofolate. Tetrahydrofolate + 2 NAD+ <=> Folate + 2 NADH + 2 H+ (R00937, EC 1.5.1.3). Catalysed by dihydrofolate reductase: HNO52_14965.
* Tetrahydrofolate <=> THF-L-glutamate. ATP + Tetrahydrofolate + L-Glutamate <=> ADP + Orthophosphate + THF-L-glutamate (R00942, EC 6.3.2.17). Catalysed by dihydrofolate synthase / folylpolyglutamate synthase: folC.
* Folate => Tetrahydrofolate. Tetrahydrofolate + 2 NADP+ <=> Folate + 2 NADPH + 2 H+ (R00940, EC 1.5.1.3). Catalysed by dihydrofolate reductase: HNO52_14965.
* Dihydrofolate <=> Folate. Dihydrofolate + NADP+ <=> Folate + NADPH + H+ (R02236, EC 1.5.1.3). Catalysed by dihydrofolate reductase: HNO52_14965.
* UDP-glucuronate <=> UDP-D-galacturonate (R01385, EC 5.1.3.6). Catalysed by UDP-glucuronate 4-epimerase: HNO52_11625.
* Thiamine => 5-(2-Hydroxyethyl)-4-methylthiazole + 4-Amino-5-hydroxymethyl-2-methylpyrimidine. Thiamine + H2O <=> 4-Amino-5-hydroxymethyl-2-methylpyrimidine + 5-(2-Hydroxyethyl)-4-methylthiazole + H+ (R02133, EC 3.5.99.2). Catalysed by thiaminase (transcriptional activator TenA): tenA (HNO52_06255).
* 4-Amino-5-hydroxymethyl-2-methylpyrimidine => 4-Amino-2-methyl-5-(phosphooxymethyl)pyrimidine. ATP + 4-Amino-5-hydroxymethyl-2-methylpyrimidine <=> ADP + 4-Amino-2-methyl-5-(phosphooxymethyl)pyrimidine (R03471, EC 2.7.1.49). Catalysed by hydroxymethylpyrimidine/phosphomethylpyrimidine kinase: thiD.
* Enzyme N6-(dihydrolipoyl)lysine <=> Enzyme N6-(lipoyl)lysine. Enzyme N6-(dihydrolipoyl)lysine + NAD+ <=> Enzyme N6-(lipoyl)lysine + NADH + H+ (R07618, EC 1.8.1.4). Catalysed by dihydrolipoyl dehydrogenase: HNO52_03350, lpdA (HNO52_06715), HNO52_16875.
* L-Methionine => S-Adenosyl-L-methionine. Orthophosphate + Diphosphate + S-Adenosyl-L-methionine <=> ATP + L-Methionine + H2O (R00177, EC 2.5.1.6). Catalysed by S-adenosylmethionine synthetase: HNO52_01645.
* Nicotinate => Nicotinate D-ribonucleotide. Nicotinate D-ribonucleotide + Diphosphate + ADP + Orthophosphate <=> Nicotinate + 5-Phospho-alpha-D-ribose 1-diphosphate + ATP + H2O + H+ (R01724, EC 6.3.4.21). Catalysed by nicotinate phosphoribosyltransferase: pncB (HNO52_05570).
* Cob(I)alamin => Cobamide coenzyme. ATP + Cob(I)alamin <=> Triphosphate + Cobamide coenzyme (R01492, EC 2.5.1.17). Catalysed by cob(I)alamin adenosyltransferase: HNO52_04980, HNO52_06915; cob(I)alamin adenosyltransferase: cobO.
* 3-(4-Hydroxyphenyl)pyruvate => Homogentisate. 3-(4-Hydroxyphenyl)pyruvate + Oxygen <=> Homogentisate + CO2 (R02521, EC 1.13.11.27). Catalysed by 4-hydroxyphenylpyruvate dioxygenase: hppD (HNO52_09015).
* L-Cysteine => [Enzyme]-S-sulfanylcysteine. [Enzyme]-cysteine + L-Cysteine <=> [Enzyme]-S-sulfanylcysteine + L-Alanine (R07460, EC 2.8.1.7). Catalysed by cysteine desulfurase: HNO52_17515.
* 7,8-Dihydrobiopterin => Tetrahydrobiopterin. Tetrahydrobiopterin + NADP+ <=> 7,8-Dihydrobiopterin + NADPH + H+ (R11765, EC 1.5.1.3). Catalysed by dihydrofolate reductase: HNO52_14965.
* THF-polyglutamate <=> THF-polyglutamate. ATP + THF-polyglutamate(n) + L-Glutamate <=> ADP + Orthophosphate + THF-polyglutamate(n+1) (R04241, EC 6.3.2.17). Catalysed by dihydrofolate synthase / folylpolyglutamate synthase: folC.

## Other genes on the map
* HNO52_00715: sterol-binding protein [K24843]

## Modules complete in this genome
* Riboflavin biosynthesis, plants and bacteria, GTP => riboflavin/FMN/FAD (M00125)
* Tetrahydrofolate biosynthesis, GTP => THF (M00126)
* Adenine ribonucleotide biosynthesis, IMP => ADP,ATP (M00049)
* Pyrimidine ribonucleotide biosynthesis, UMP => UDP/UTP,CDP/CTP (M00052)
* NAD biosynthesis, aspartate => quinolinate => NAD (M00115)
* Ubiquinone biosynthesis, prokaryotes, chorismate (+ polyprenyl-PP) => ubiquinol (M00117)
* Glutathione biosynthesis, glutamate => glutathione (M00118)
* Pantothenate biosynthesis, valine/L-aspartate => pantothenate (M00119)
* Coenzyme A biosynthesis, pantothenate => CoA (M00120)
* Heme biosynthesis, plants and bacteria, glutamate => heme (M00121)
* Cobalamin biosynthesis, cobyrinate a,c-diamide => cobalamin (M00122)
* Biotin biosynthesis, pimeloyl-ACP/CoA => biotin (M00123)
* Pyridoxal phosphate biosynthesis, erythrose-4P => pyridoxal-P (M00124)
* Siroheme biosynthesis, glutamyl-tRNA => siroheme (M00846)
* Lipoic acid biosynthesis, plants and bacteria, octanoyl-ACP => dihydrolipoyl-E2/H (M00881)
* Molybdenum cofactor biosynthesis, GTP => molybdenum cofactor (M00880)
* Ubiquinone biosynthesis, O2-independent, prokaryotes, chorismate (+ polyprenyl-PP) => ubiquinol (M00989)
